ecModel (SysBioChalmers/EnzymeConstrained_humanModels): Estrogen metabolism (part 6 of 8)
Organism: Homo sapiens
1533 reactions and 81 genes.

985. (reversible) (No1)
   2.0276e-07 prot_P10620 [extracellular] + pmet_HMR_2070_REV [endoplasmic reticulum] -> 2-hydroxyestrone-1-S-glutathione [endoplasmic reticulum]
   Genes: MGST1

986. (reversible) (No2)
   2.0276e-07 prot_Q9H4Y5 [extracellular] + pmet_HMR_2070_REV [endoplasmic reticulum] -> 2-hydroxyestrone-1-S-glutathione [endoplasmic reticulum]
   Genes: GSTO2

987. (reversible) (No3)
   2.0276e-07 prot_P09211 [extracellular] + pmet_HMR_2070_REV [endoplasmic reticulum] -> 2-hydroxyestrone-1-S-glutathione [endoplasmic reticulum]
   Genes: GSTP1

988. (reversible) (No4)
   2.0276e-07 prot_Q99735 [extracellular] + pmet_HMR_2070_REV [endoplasmic reticulum] -> 2-hydroxyestrone-1-S-glutathione [endoplasmic reticulum]
   Genes: MGST2

989. (reversible) (No5)
   2.0276e-07 prot_O43708 [extracellular] + pmet_HMR_2070_REV [endoplasmic reticulum] -> 2-hydroxyestrone-1-S-glutathione [endoplasmic reticulum]
   Genes: GSTZ1

990. (reversible) (No6)
   2.0276e-07 prot_P0CG30 [extracellular] + pmet_HMR_2070_REV [endoplasmic reticulum] -> 2-hydroxyestrone-1-S-glutathione [endoplasmic reticulum]
   Genes: GSTT2B

991. (reversible) (No7)
   2.0276e-07 prot_P09488 [extracellular] + pmet_HMR_2070_REV [endoplasmic reticulum] -> 2-hydroxyestrone-1-S-glutathione [endoplasmic reticulum]
   Genes: GSTM1

992. (reversible) (No8)
   2.0276e-07 prot_P46439 [extracellular] + pmet_HMR_2070_REV [endoplasmic reticulum] -> 2-hydroxyestrone-1-S-glutathione [endoplasmic reticulum]
   Genes: GSTM5

993. (reversible) (No9)
   2.0276e-07 prot_P21266 [extracellular] + pmet_HMR_2070_REV [endoplasmic reticulum] -> 2-hydroxyestrone-1-S-glutathione [endoplasmic reticulum]
   Genes: GSTM3

994. (reversible) (No10)
   2.0276e-07 prot_O14880 [extracellular] + pmet_HMR_2070_REV [endoplasmic reticulum] -> 2-hydroxyestrone-1-S-glutathione [endoplasmic reticulum]
   Genes: MGST3

995. (reversible) (No11)
   2.0276e-07 prot_P78417 [extracellular] + pmet_HMR_2070_REV [endoplasmic reticulum] -> 2-hydroxyestrone-1-S-glutathione [endoplasmic reticulum]
   Genes: GSTO1

996. (reversible) (No12)
   2.0276e-07 prot_O60760 [extracellular] + pmet_HMR_2070_REV [endoplasmic reticulum] -> 2-hydroxyestrone-1-S-glutathione [endoplasmic reticulum]
   Genes: HPGDS

997. (reversible) (No13)
   2.0276e-07 prot_Q03013 [extracellular] + pmet_HMR_2070_REV [endoplasmic reticulum] -> 2-hydroxyestrone-1-S-glutathione [endoplasmic reticulum]
   Genes: GSTM4

998. (reversible) (No14)
   2.0276e-07 prot_O15217 [extracellular] + pmet_HMR_2070_REV [endoplasmic reticulum] -> 2-hydroxyestrone-1-S-glutathione [endoplasmic reticulum]
   Genes: GSTA4

999. (reversible) (No15)
   2.0276e-07 prot_Q16772 [extracellular] + pmet_HMR_2070_REV [endoplasmic reticulum] -> 2-hydroxyestrone-1-S-glutathione [endoplasmic reticulum]
   Genes: GSTA3

1000. (reversible) (No16)
   2.0276e-07 prot_Q7RTV2 [extracellular] + pmet_HMR_2070_REV [endoplasmic reticulum] -> 2-hydroxyestrone-1-S-glutathione [endoplasmic reticulum]
   Genes: GSTA5

1001. (reversible) (No17)
   2.0276e-07 prot_Q9Y2Q3 [extracellular] + pmet_HMR_2070_REV [endoplasmic reticulum] -> 2-hydroxyestrone-1-S-glutathione [endoplasmic reticulum]
   Genes: GSTK1

1002. (reversible) (No18)
   2.0276e-07 prot_P28161 [extracellular] + pmet_HMR_2070_REV [endoplasmic reticulum] -> 2-hydroxyestrone-1-S-glutathione [endoplasmic reticulum]
   Genes: GSTM2

1003. (reversible) (No19)
   2.0276e-07 prot_P08263 [extracellular] + pmet_HMR_2070_REV [endoplasmic reticulum] -> 2-hydroxyestrone-1-S-glutathione [endoplasmic reticulum]
   Genes: GSTA1

1004. (reversible) (No20)
   2.0276e-07 prot_P09210 [extracellular] + pmet_HMR_2070_REV [endoplasmic reticulum] -> 2-hydroxyestrone-1-S-glutathione [endoplasmic reticulum]
   Genes: GSTA2

1005. (reversible) (No21)
   2.0276e-07 prot_P30711 [extracellular] + pmet_HMR_2070_REV [endoplasmic reticulum] -> 2-hydroxyestrone-1-S-glutathione [endoplasmic reticulum]
   Genes: GSTT1

1006. (reversible) (arm)
   estrone-2,3-quinone + GSH -> pmet_HMR_2074_REV  (endoplasmic reticulum)
   Genes: MGST1 or GSTO2 or GSTP1 or MGST2 or GSTT2 or GSTZ1 or GSTT2B or GSTM1 or GSTM5 or GSTM3 or MGST3 or GSTO1 or HPGDS or GSTM4 or GSTA4 or GSTA3 or GSTA5 or GSTK1 or GSTM2 or GSTA1 or GSTA2 or GSTT1

1007. (reversible) (No1)
   2.0276e-07 prot_P10620 [extracellular] + pmet_HMR_2074_REV [endoplasmic reticulum] -> 2-hydroxyestrone-4-S-glutathione [endoplasmic reticulum]
   Genes: MGST1

1008. (arm)
   2-hydroxyestrone-4-S-glutathione -> pmet_HMR_2074  (endoplasmic reticulum)
   Genes: MGST1 or GSTO2 or GSTP1 or MGST2 or GSTT2 or GSTZ1 or GSTT2B or GSTM1 or GSTM5 or GSTM3 or MGST3 or GSTO1 or HPGDS or GSTM4 or GSTA4 or GSTA3 or GSTA5 or GSTK1 or GSTM2 or GSTA1 or GSTA2 or GSTT1

1009. (No1)
   2.8935e-08 prot_P10620 [extracellular] + pmet_HMR_2074 [endoplasmic reticulum] -> estrone-2,3-quinone [endoplasmic reticulum] + GSH [endoplasmic reticulum]
   Genes: MGST1

1010. (arm)
   17beta-estradiol-3,4-quinone + GSH -> pmet_HMR_2097  (endoplasmic reticulum)
   Genes: MGST1 or GSTO2 or GSTP1 or MGST2 or GSTT2 or GSTZ1 or GSTT2B or GSTM1 or GSTM5 or GSTM3 or MGST3 or GSTO1 or HPGDS or GSTM4 or GSTA4 or GSTA3 or GSTA5 or GSTK1 or GSTM2 or GSTA1 or GSTA2 or GSTT1

1011. (No1)
   2.0276e-07 prot_P10620 [extracellular] + pmet_HMR_2097 [endoplasmic reticulum] -> 4-hydroxy-17beta-estradiol-2-S-glutathione [endoplasmic reticulum]
   Genes: MGST1

1012. (reversible) (arm)
   4-hydroxy-17beta-estradiol-2-S-glutathione -> pmet_HMR_2097_REV  (endoplasmic reticulum)
   Genes: MGST1 or GSTO2 or GSTP1 or MGST2 or GSTT2 or GSTZ1 or GSTT2B or GSTM1 or GSTM5 or GSTM3 or MGST3 or GSTO1 or HPGDS or GSTM4 or GSTA4 or GSTA3 or GSTA5 or GSTK1 or GSTM2 or GSTA1 or GSTA2 or GSTT1

1013. (reversible) (No1)
   2.8935e-08 prot_P10620 [extracellular] + pmet_HMR_2097_REV [endoplasmic reticulum] -> 17beta-estradiol-3,4-quinone [endoplasmic reticulum] + GSH [endoplasmic reticulum]
   Genes: MGST1

1014. (arm)
   17beta-estradiol-2,3-quinone + GSH -> pmet_HMR_2108  (endoplasmic reticulum)
   Genes: MGST1 or GSTO2 or GSTP1 or MGST2 or GSTT2 or GSTZ1 or GSTT2B or GSTM1 or GSTM5 or GSTM3 or MGST3 or GSTO1 or HPGDS or GSTM4 or GSTA4 or GSTA3 or GSTA5 or GSTK1 or GSTM2 or GSTA1 or GSTA2 or GSTT1

1015. (No1)
   2.0276e-07 prot_P10620 [extracellular] + pmet_HMR_2108 [endoplasmic reticulum] -> 2-hydroxy-17beta-estradiol-4-S-glutathione [endoplasmic reticulum]
   Genes: MGST1

1016. (reversible) (arm)
   2-hydroxy-17beta-estradiol-4-S-glutathione -> pmet_HMR_2108_REV  (endoplasmic reticulum)
   Genes: MGST1 or GSTO2 or GSTP1 or MGST2 or GSTT2 or GSTZ1 or GSTT2B or GSTM1 or GSTM5 or GSTM3 or MGST3 or GSTO1 or HPGDS or GSTM4 or GSTA4 or GSTA3 or GSTA5 or GSTK1 or GSTM2 or GSTA1 or GSTA2 or GSTT1

1017. (reversible) (No1)
   2.8935e-08 prot_P10620 [extracellular] + pmet_HMR_2108_REV [endoplasmic reticulum] -> 17beta-estradiol-2,3-quinone [endoplasmic reticulum] + GSH [endoplasmic reticulum]
   Genes: MGST1

1018. (arm)
   17beta-estradiol-2,3-quinone + GSH -> pmet_HMR_2112  (endoplasmic reticulum)
   Genes: MGST1 or GSTO2 or GSTP1 or MGST2 or GSTT2 or GSTZ1 or GSTT2B or GSTM1 or GSTM5 or GSTM3 or MGST3 or GSTO1 or HPGDS or GSTM4 or GSTA4 or GSTA3 or GSTA5 or GSTK1 or GSTM2 or GSTA1 or GSTA2 or GSTT1

1019. (No1)
   2.0276e-07 prot_P10620 [extracellular] + pmet_HMR_2112 [endoplasmic reticulum] -> 2-hydroxy-17beta-estradiol-1-S-glutathione [endoplasmic reticulum]
   Genes: MGST1

1020. (reversible) (arm)
   2-hydroxy-17beta-estradiol-1-S-glutathione -> pmet_HMR_2112_REV  (endoplasmic reticulum)
   Genes: MGST1 or GSTO2 or GSTP1 or MGST2 or GSTT2 or GSTZ1 or GSTT2B or GSTM1 or GSTM5 or GSTM3 or MGST3 or GSTO1 or HPGDS or GSTM4 or GSTA4 or GSTA3 or GSTA5 or GSTK1 or GSTM2 or GSTA1 or GSTA2 or GSTT1

1021. (reversible) (No1)
   2.8935e-08 prot_P10620 [extracellular] + pmet_HMR_2112_REV [endoplasmic reticulum] -> 17beta-estradiol-2,3-quinone [endoplasmic reticulum] + GSH [endoplasmic reticulum]
   Genes: MGST1

1022. (reversible) (arm)
   estrone-3,4-quinone + GSH -> pmet_HMR_2085_REV  (endoplasmic reticulum)
   Genes: MGST1 or GSTO2 or GSTP1 or MGST2 or GSTT2 or GSTZ1 or GSTT2B or GSTM1 or GSTM5 or GSTM3 or MGST3 or GSTO1 or HPGDS or GSTM4 or GSTA4 or GSTA3 or GSTA5 or GSTK1 or GSTM2 or GSTA1 or GSTA2 or GSTT1

1023. (reversible) (No1)
   2.0276e-07 prot_P10620 [extracellular] + pmet_HMR_2085_REV [endoplasmic reticulum] -> 4-hydroxyestrone-2-S-glutathione [endoplasmic reticulum]
   Genes: MGST1

1024. (arm)
   4-hydroxyestrone-2-S-glutathione -> pmet_HMR_2085  (endoplasmic reticulum)
   Genes: MGST1 or GSTO2 or GSTP1 or MGST2 or GSTT2 or GSTZ1 or GSTT2B or GSTM1 or GSTM5 or GSTM3 or MGST3 or GSTO1 or HPGDS or GSTM4 or GSTA4 or GSTA3 or GSTA5 or GSTK1 or GSTM2 or GSTA1 or GSTA2 or GSTT1

1025. (No1)
   2.8935e-08 prot_P10620 [extracellular] + pmet_HMR_2085 [endoplasmic reticulum] -> estrone-3,4-quinone [endoplasmic reticulum] + GSH [endoplasmic reticulum]
   Genes: MGST1

1026. (No2)
   2.8935e-08 prot_Q9H4Y5 [extracellular] + pmet_HMR_2085 [endoplasmic reticulum] -> estrone-3,4-quinone [endoplasmic reticulum] + GSH [endoplasmic reticulum]
   Genes: GSTO2

1027. (No3)
   2.8935e-08 prot_P09211 [extracellular] + pmet_HMR_2085 [endoplasmic reticulum] -> estrone-3,4-quinone [endoplasmic reticulum] + GSH [endoplasmic reticulum]
   Genes: GSTP1

1028. (No4)
   2.8935e-08 prot_Q99735 [extracellular] + pmet_HMR_2085 [endoplasmic reticulum] -> estrone-3,4-quinone [endoplasmic reticulum] + GSH [endoplasmic reticulum]
   Genes: MGST2

1029. (No5)
   2.8935e-08 prot_O43708 [extracellular] + pmet_HMR_2085 [endoplasmic reticulum] -> estrone-3,4-quinone [endoplasmic reticulum] + GSH [endoplasmic reticulum]
   Genes: GSTZ1

1030. (No6)
   2.8935e-08 prot_P0CG30 [extracellular] + pmet_HMR_2085 [endoplasmic reticulum] -> estrone-3,4-quinone [endoplasmic reticulum] + GSH [endoplasmic reticulum]
   Genes: GSTT2B

1031. (No7)
   2.8935e-08 prot_P09488 [extracellular] + pmet_HMR_2085 [endoplasmic reticulum] -> estrone-3,4-quinone [endoplasmic reticulum] + GSH [endoplasmic reticulum]
   Genes: GSTM1

1032. (No8)
   2.8935e-08 prot_P46439 [extracellular] + pmet_HMR_2085 [endoplasmic reticulum] -> estrone-3,4-quinone [endoplasmic reticulum] + GSH [endoplasmic reticulum]
   Genes: GSTM5

1033. (No9)
   2.8935e-08 prot_P21266 [extracellular] + pmet_HMR_2085 [endoplasmic reticulum] -> estrone-3,4-quinone [endoplasmic reticulum] + GSH [endoplasmic reticulum]
   Genes: GSTM3

1034. (No10)
   2.8935e-08 prot_O14880 [extracellular] + pmet_HMR_2085 [endoplasmic reticulum] -> estrone-3,4-quinone [endoplasmic reticulum] + GSH [endoplasmic reticulum]
   Genes: MGST3

1035. (No11)
   2.8935e-08 prot_P78417 [extracellular] + pmet_HMR_2085 [endoplasmic reticulum] -> estrone-3,4-quinone [endoplasmic reticulum] + GSH [endoplasmic reticulum]
   Genes: GSTO1

1036. (No12)
   2.8935e-08 prot_O60760 [extracellular] + pmet_HMR_2085 [endoplasmic reticulum] -> estrone-3,4-quinone [endoplasmic reticulum] + GSH [endoplasmic reticulum]
   Genes: HPGDS

1037. (No13)
   2.8935e-08 prot_Q03013 [extracellular] + pmet_HMR_2085 [endoplasmic reticulum] -> estrone-3,4-quinone [endoplasmic reticulum] + GSH [endoplasmic reticulum]
   Genes: GSTM4

1038. (No14)
   2.8935e-08 prot_O15217 [extracellular] + pmet_HMR_2085 [endoplasmic reticulum] -> estrone-3,4-quinone [endoplasmic reticulum] + GSH [endoplasmic reticulum]
   Genes: GSTA4

1039. (No15)
   2.8935e-08 prot_Q16772 [extracellular] + pmet_HMR_2085 [endoplasmic reticulum] -> estrone-3,4-quinone [endoplasmic reticulum] + GSH [endoplasmic reticulum]
   Genes: GSTA3

1040. (No16)
   2.8935e-08 prot_Q7RTV2 [extracellular] + pmet_HMR_2085 [endoplasmic reticulum] -> estrone-3,4-quinone [endoplasmic reticulum] + GSH [endoplasmic reticulum]
   Genes: GSTA5

1041. (No17)
   2.8935e-08 prot_Q9Y2Q3 [extracellular] + pmet_HMR_2085 [endoplasmic reticulum] -> estrone-3,4-quinone [endoplasmic reticulum] + GSH [endoplasmic reticulum]
   Genes: GSTK1

1042. (No18)
   2.8935e-08 prot_P28161 [extracellular] + pmet_HMR_2085 [endoplasmic reticulum] -> estrone-3,4-quinone [endoplasmic reticulum] + GSH [endoplasmic reticulum]
   Genes: GSTM2

1043. (No19)
   2.8935e-08 prot_P08263 [extracellular] + pmet_HMR_2085 [endoplasmic reticulum] -> estrone-3,4-quinone [endoplasmic reticulum] + GSH [endoplasmic reticulum]
   Genes: GSTA1

1044. (No20)
   2.8935e-08 prot_P09210 [extracellular] + pmet_HMR_2085 [endoplasmic reticulum] -> estrone-3,4-quinone [endoplasmic reticulum] + GSH [endoplasmic reticulum]
   Genes: GSTA2

1045. (No21)
   2.8935e-08 prot_P30711 [extracellular] + pmet_HMR_2085 [endoplasmic reticulum] -> estrone-3,4-quinone [endoplasmic reticulum] + GSH [endoplasmic reticulum]
   Genes: GSTT1

1046. (reversible) (No2)
   2.0276e-07 prot_Q9H4Y5 [extracellular] + pmet_HMR_2085_REV [endoplasmic reticulum] -> 4-hydroxyestrone-2-S-glutathione [endoplasmic reticulum]
   Genes: GSTO2

1047. (reversible) (No3)
   2.0276e-07 prot_P09211 [extracellular] + pmet_HMR_2085_REV [endoplasmic reticulum] -> 4-hydroxyestrone-2-S-glutathione [endoplasmic reticulum]
   Genes: GSTP1

1048. (reversible) (No4)
   2.0276e-07 prot_Q99735 [extracellular] + pmet_HMR_2085_REV [endoplasmic reticulum] -> 4-hydroxyestrone-2-S-glutathione [endoplasmic reticulum]
   Genes: MGST2

1049. (reversible) (No5)
   2.0276e-07 prot_O43708 [extracellular] + pmet_HMR_2085_REV [endoplasmic reticulum] -> 4-hydroxyestrone-2-S-glutathione [endoplasmic reticulum]
   Genes: GSTZ1

1050. (reversible) (No6)
   2.0276e-07 prot_P0CG30 [extracellular] + pmet_HMR_2085_REV [endoplasmic reticulum] -> 4-hydroxyestrone-2-S-glutathione [endoplasmic reticulum]
   Genes: GSTT2B

1051. (reversible) (No7)
   2.0276e-07 prot_P09488 [extracellular] + pmet_HMR_2085_REV [endoplasmic reticulum] -> 4-hydroxyestrone-2-S-glutathione [endoplasmic reticulum]
   Genes: GSTM1

1052. (reversible) (No8)
   2.0276e-07 prot_P46439 [extracellular] + pmet_HMR_2085_REV [endoplasmic reticulum] -> 4-hydroxyestrone-2-S-glutathione [endoplasmic reticulum]
   Genes: GSTM5

1053. (reversible) (No9)
   2.0276e-07 prot_P21266 [extracellular] + pmet_HMR_2085_REV [endoplasmic reticulum] -> 4-hydroxyestrone-2-S-glutathione [endoplasmic reticulum]
   Genes: GSTM3

1054. (reversible) (No10)
   2.0276e-07 prot_O14880 [extracellular] + pmet_HMR_2085_REV [endoplasmic reticulum] -> 4-hydroxyestrone-2-S-glutathione [endoplasmic reticulum]
   Genes: MGST3

1055. (reversible) (No11)
   2.0276e-07 prot_P78417 [extracellular] + pmet_HMR_2085_REV [endoplasmic reticulum] -> 4-hydroxyestrone-2-S-glutathione [endoplasmic reticulum]
   Genes: GSTO1

1056. (reversible) (No12)
   2.0276e-07 prot_O60760 [extracellular] + pmet_HMR_2085_REV [endoplasmic reticulum] -> 4-hydroxyestrone-2-S-glutathione [endoplasmic reticulum]
   Genes: HPGDS

1057. (reversible) (No13)
   2.0276e-07 prot_Q03013 [extracellular] + pmet_HMR_2085_REV [endoplasmic reticulum] -> 4-hydroxyestrone-2-S-glutathione [endoplasmic reticulum]
   Genes: GSTM4

1058. (reversible) (No14)
   2.0276e-07 prot_O15217 [extracellular] + pmet_HMR_2085_REV [endoplasmic reticulum] -> 4-hydroxyestrone-2-S-glutathione [endoplasmic reticulum]
   Genes: GSTA4

1059. (reversible) (No15)
   2.0276e-07 prot_Q16772 [extracellular] + pmet_HMR_2085_REV [endoplasmic reticulum] -> 4-hydroxyestrone-2-S-glutathione [endoplasmic reticulum]
   Genes: GSTA3

1060. (reversible) (No16)
   2.0276e-07 prot_Q7RTV2 [extracellular] + pmet_HMR_2085_REV [endoplasmic reticulum] -> 4-hydroxyestrone-2-S-glutathione [endoplasmic reticulum]
   Genes: GSTA5

1061. (reversible) (No17)
   2.0276e-07 prot_Q9Y2Q3 [extracellular] + pmet_HMR_2085_REV [endoplasmic reticulum] -> 4-hydroxyestrone-2-S-glutathione [endoplasmic reticulum]
   Genes: GSTK1

1062. (reversible) (No18)
   2.0276e-07 prot_P28161 [extracellular] + pmet_HMR_2085_REV [endoplasmic reticulum] -> 4-hydroxyestrone-2-S-glutathione [endoplasmic reticulum]
   Genes: GSTM2

1063. (reversible) (No19)
   2.0276e-07 prot_P08263 [extracellular] + pmet_HMR_2085_REV [endoplasmic reticulum] -> 4-hydroxyestrone-2-S-glutathione [endoplasmic reticulum]
   Genes: GSTA1

1064. (reversible) (No20)
   2.0276e-07 prot_P09210 [extracellular] + pmet_HMR_2085_REV [endoplasmic reticulum] -> 4-hydroxyestrone-2-S-glutathione [endoplasmic reticulum]
   Genes: GSTA2

1065. (reversible) (No21)
   2.0276e-07 prot_P30711 [extracellular] + pmet_HMR_2085_REV [endoplasmic reticulum] -> 4-hydroxyestrone-2-S-glutathione [endoplasmic reticulum]
   Genes: GSTT1

1066. (reversible) (No2)
   2.8935e-08 prot_Q9H4Y5 [extracellular] + pmet_HMR_2112_REV [endoplasmic reticulum] -> 17beta-estradiol-2,3-quinone [endoplasmic reticulum] + GSH [endoplasmic reticulum]
   Genes: GSTO2

1067. (reversible) (No3)
   2.8935e-08 prot_P09211 [extracellular] + pmet_HMR_2112_REV [endoplasmic reticulum] -> 17beta-estradiol-2,3-quinone [endoplasmic reticulum] + GSH [endoplasmic reticulum]
   Genes: GSTP1

1068. (reversible) (No4)
   2.8935e-08 prot_Q99735 [extracellular] + pmet_HMR_2112_REV [endoplasmic reticulum] -> 17beta-estradiol-2,3-quinone [endoplasmic reticulum] + GSH [endoplasmic reticulum]
   Genes: MGST2

1069. (reversible) (No5)
   2.8935e-08 prot_O43708 [extracellular] + pmet_HMR_2112_REV [endoplasmic reticulum] -> 17beta-estradiol-2,3-quinone [endoplasmic reticulum] + GSH [endoplasmic reticulum]
   Genes: GSTZ1

1070. (reversible) (No6)
   2.8935e-08 prot_P0CG30 [extracellular] + pmet_HMR_2112_REV [endoplasmic reticulum] -> 17beta-estradiol-2,3-quinone [endoplasmic reticulum] + GSH [endoplasmic reticulum]
   Genes: GSTT2B

1071. (reversible) (No7)
   2.8935e-08 prot_P09488 [extracellular] + pmet_HMR_2112_REV [endoplasmic reticulum] -> 17beta-estradiol-2,3-quinone [endoplasmic reticulum] + GSH [endoplasmic reticulum]
   Genes: GSTM1

1072. (reversible) (No8)
   2.8935e-08 prot_P46439 [extracellular] + pmet_HMR_2112_REV [endoplasmic reticulum] -> 17beta-estradiol-2,3-quinone [endoplasmic reticulum] + GSH [endoplasmic reticulum]
   Genes: GSTM5

1073. (reversible) (No9)
   2.8935e-08 prot_P21266 [extracellular] + pmet_HMR_2112_REV [endoplasmic reticulum] -> 17beta-estradiol-2,3-quinone [endoplasmic reticulum] + GSH [endoplasmic reticulum]
   Genes: GSTM3

1074. (reversible) (No10)
   2.8935e-08 prot_O14880 [extracellular] + pmet_HMR_2112_REV [endoplasmic reticulum] -> 17beta-estradiol-2,3-quinone [endoplasmic reticulum] + GSH [endoplasmic reticulum]
   Genes: MGST3

1075. (reversible) (No11)
   2.8935e-08 prot_P78417 [extracellular] + pmet_HMR_2112_REV [endoplasmic reticulum] -> 17beta-estradiol-2,3-quinone [endoplasmic reticulum] + GSH [endoplasmic reticulum]
   Genes: GSTO1

1076. (reversible) (No12)
   2.8935e-08 prot_O60760 [extracellular] + pmet_HMR_2112_REV [endoplasmic reticulum] -> 17beta-estradiol-2,3-quinone [endoplasmic reticulum] + GSH [endoplasmic reticulum]
   Genes: HPGDS

1077. (reversible) (No13)
   2.8935e-08 prot_Q03013 [extracellular] + pmet_HMR_2112_REV [endoplasmic reticulum] -> 17beta-estradiol-2,3-quinone [endoplasmic reticulum] + GSH [endoplasmic reticulum]
   Genes: GSTM4

1078. (reversible) (No14)
   2.8935e-08 prot_O15217 [extracellular] + pmet_HMR_2112_REV [endoplasmic reticulum] -> 17beta-estradiol-2,3-quinone [endoplasmic reticulum] + GSH [endoplasmic reticulum]
   Genes: GSTA4

1079. (reversible) (No15)
   2.8935e-08 prot_Q16772 [extracellular] + pmet_HMR_2112_REV [endoplasmic reticulum] -> 17beta-estradiol-2,3-quinone [endoplasmic reticulum] + GSH [endoplasmic reticulum]
   Genes: GSTA3

1080. (reversible) (No16)
   2.8935e-08 prot_Q7RTV2 [extracellular] + pmet_HMR_2112_REV [endoplasmic reticulum] -> 17beta-estradiol-2,3-quinone [endoplasmic reticulum] + GSH [endoplasmic reticulum]
   Genes: GSTA5

1081. (reversible) (No17)
   2.8935e-08 prot_Q9Y2Q3 [extracellular] + pmet_HMR_2112_REV [endoplasmic reticulum] -> 17beta-estradiol-2,3-quinone [endoplasmic reticulum] + GSH [endoplasmic reticulum]
   Genes: GSTK1

1082. (reversible) (No18)
   2.8935e-08 prot_P28161 [extracellular] + pmet_HMR_2112_REV [endoplasmic reticulum] -> 17beta-estradiol-2,3-quinone [endoplasmic reticulum] + GSH [endoplasmic reticulum]
   Genes: GSTM2

1083. (reversible) (No19)
   2.8935e-08 prot_P08263 [extracellular] + pmet_HMR_2112_REV [endoplasmic reticulum] -> 17beta-estradiol-2,3-quinone [endoplasmic reticulum] + GSH [endoplasmic reticulum]
   Genes: GSTA1

1084. (reversible) (No20)
   2.8935e-08 prot_P09210 [extracellular] + pmet_HMR_2112_REV [endoplasmic reticulum] -> 17beta-estradiol-2,3-quinone [endoplasmic reticulum] + GSH [endoplasmic reticulum]
   Genes: GSTA2

1085. (reversible) (No21)
   2.8935e-08 prot_P30711 [extracellular] + pmet_HMR_2112_REV [endoplasmic reticulum] -> 17beta-estradiol-2,3-quinone [endoplasmic reticulum] + GSH [endoplasmic reticulum]
   Genes: GSTT1

1086. (No2)
   2.0276e-07 prot_Q9H4Y5 [extracellular] + pmet_HMR_2112 [endoplasmic reticulum] -> 2-hydroxy-17beta-estradiol-1-S-glutathione [endoplasmic reticulum]
   Genes: GSTO2

1087. (No3)
   2.0276e-07 prot_P09211 [extracellular] + pmet_HMR_2112 [endoplasmic reticulum] -> 2-hydroxy-17beta-estradiol-1-S-glutathione [endoplasmic reticulum]
   Genes: GSTP1

1088. (No4)
   2.0276e-07 prot_Q99735 [extracellular] + pmet_HMR_2112 [endoplasmic reticulum] -> 2-hydroxy-17beta-estradiol-1-S-glutathione [endoplasmic reticulum]
   Genes: MGST2

1089. (No5)
   2.0276e-07 prot_O43708 [extracellular] + pmet_HMR_2112 [endoplasmic reticulum] -> 2-hydroxy-17beta-estradiol-1-S-glutathione [endoplasmic reticulum]
   Genes: GSTZ1

1090. (No6)
   2.0276e-07 prot_P0CG30 [extracellular] + pmet_HMR_2112 [endoplasmic reticulum] -> 2-hydroxy-17beta-estradiol-1-S-glutathione [endoplasmic reticulum]
   Genes: GSTT2B

1091. (No7)
   2.0276e-07 prot_P09488 [extracellular] + pmet_HMR_2112 [endoplasmic reticulum] -> 2-hydroxy-17beta-estradiol-1-S-glutathione [endoplasmic reticulum]
   Genes: GSTM1

1092. (No8)
   2.0276e-07 prot_P46439 [extracellular] + pmet_HMR_2112 [endoplasmic reticulum] -> 2-hydroxy-17beta-estradiol-1-S-glutathione [endoplasmic reticulum]
   Genes: GSTM5

1093. (No9)
   2.0276e-07 prot_P21266 [extracellular] + pmet_HMR_2112 [endoplasmic reticulum] -> 2-hydroxy-17beta-estradiol-1-S-glutathione [endoplasmic reticulum]
   Genes: GSTM3

1094. (No10)
   2.0276e-07 prot_O14880 [extracellular] + pmet_HMR_2112 [endoplasmic reticulum] -> 2-hydroxy-17beta-estradiol-1-S-glutathione [endoplasmic reticulum]
   Genes: MGST3

1095. (No11)
   2.0276e-07 prot_P78417 [extracellular] + pmet_HMR_2112 [endoplasmic reticulum] -> 2-hydroxy-17beta-estradiol-1-S-glutathione [endoplasmic reticulum]
   Genes: GSTO1

1096. (No12)
   2.0276e-07 prot_O60760 [extracellular] + pmet_HMR_2112 [endoplasmic reticulum] -> 2-hydroxy-17beta-estradiol-1-S-glutathione [endoplasmic reticulum]
   Genes: HPGDS

1097. (No13)
   2.0276e-07 prot_Q03013 [extracellular] + pmet_HMR_2112 [endoplasmic reticulum] -> 2-hydroxy-17beta-estradiol-1-S-glutathione [endoplasmic reticulum]
   Genes: GSTM4

1098. (No14)
   2.0276e-07 prot_O15217 [extracellular] + pmet_HMR_2112 [endoplasmic reticulum] -> 2-hydroxy-17beta-estradiol-1-S-glutathione [endoplasmic reticulum]
   Genes: GSTA4

1099. (No15)
   2.0276e-07 prot_Q16772 [extracellular] + pmet_HMR_2112 [endoplasmic reticulum] -> 2-hydroxy-17beta-estradiol-1-S-glutathione [endoplasmic reticulum]
   Genes: GSTA3

1100. (No16)
   2.0276e-07 prot_Q7RTV2 [extracellular] + pmet_HMR_2112 [endoplasmic reticulum] -> 2-hydroxy-17beta-estradiol-1-S-glutathione [endoplasmic reticulum]
   Genes: GSTA5

1101. (No17)
   2.0276e-07 prot_Q9Y2Q3 [extracellular] + pmet_HMR_2112 [endoplasmic reticulum] -> 2-hydroxy-17beta-estradiol-1-S-glutathione [endoplasmic reticulum]
   Genes: GSTK1

1102. (No18)
   2.0276e-07 prot_P28161 [extracellular] + pmet_HMR_2112 [endoplasmic reticulum] -> 2-hydroxy-17beta-estradiol-1-S-glutathione [endoplasmic reticulum]
   Genes: GSTM2

1103. (No19)
   2.0276e-07 prot_P08263 [extracellular] + pmet_HMR_2112 [endoplasmic reticulum] -> 2-hydroxy-17beta-estradiol-1-S-glutathione [endoplasmic reticulum]
   Genes: GSTA1

1104. (No20)
   2.0276e-07 prot_P09210 [extracellular] + pmet_HMR_2112 [endoplasmic reticulum] -> 2-hydroxy-17beta-estradiol-1-S-glutathione [endoplasmic reticulum]
   Genes: GSTA2

1105. (No21)
   2.0276e-07 prot_P30711 [extracellular] + pmet_HMR_2112 [endoplasmic reticulum] -> 2-hydroxy-17beta-estradiol-1-S-glutathione [endoplasmic reticulum]
   Genes: GSTT1

1106. (reversible) (No2)
   2.8935e-08 prot_Q9H4Y5 [extracellular] + pmet_HMR_2108_REV [endoplasmic reticulum] -> 17beta-estradiol-2,3-quinone [endoplasmic reticulum] + GSH [endoplasmic reticulum]
   Genes: GSTO2

1107. (reversible) (No3)
   2.8935e-08 prot_P09211 [extracellular] + pmet_HMR_2108_REV [endoplasmic reticulum] -> 17beta-estradiol-2,3-quinone [endoplasmic reticulum] + GSH [endoplasmic reticulum]
   Genes: GSTP1

1108. (reversible) (No4)
   2.8935e-08 prot_Q99735 [extracellular] + pmet_HMR_2108_REV [endoplasmic reticulum] -> 17beta-estradiol-2,3-quinone [endoplasmic reticulum] + GSH [endoplasmic reticulum]
   Genes: MGST2

1109. (reversible) (No5)
   2.8935e-08 prot_O43708 [extracellular] + pmet_HMR_2108_REV [endoplasmic reticulum] -> 17beta-estradiol-2,3-quinone [endoplasmic reticulum] + GSH [endoplasmic reticulum]
   Genes: GSTZ1

1110. (reversible) (No6)
   2.8935e-08 prot_P0CG30 [extracellular] + pmet_HMR_2108_REV [endoplasmic reticulum] -> 17beta-estradiol-2,3-quinone [endoplasmic reticulum] + GSH [endoplasmic reticulum]
   Genes: GSTT2B

1111. (reversible) (No7)
   2.8935e-08 prot_P09488 [extracellular] + pmet_HMR_2108_REV [endoplasmic reticulum] -> 17beta-estradiol-2,3-quinone [endoplasmic reticulum] + GSH [endoplasmic reticulum]
   Genes: GSTM1

1112. (reversible) (No8)
   2.8935e-08 prot_P46439 [extracellular] + pmet_HMR_2108_REV [endoplasmic reticulum] -> 17beta-estradiol-2,3-quinone [endoplasmic reticulum] + GSH [endoplasmic reticulum]
   Genes: GSTM5

1113. (reversible) (No9)
   2.8935e-08 prot_P21266 [extracellular] + pmet_HMR_2108_REV [endoplasmic reticulum] -> 17beta-estradiol-2,3-quinone [endoplasmic reticulum] + GSH [endoplasmic reticulum]
   Genes: GSTM3

1114. (reversible) (No10)
   2.8935e-08 prot_O14880 [extracellular] + pmet_HMR_2108_REV [endoplasmic reticulum] -> 17beta-estradiol-2,3-quinone [endoplasmic reticulum] + GSH [endoplasmic reticulum]
   Genes: MGST3

1115. (reversible) (No11)
   2.8935e-08 prot_P78417 [extracellular] + pmet_HMR_2108_REV [endoplasmic reticulum] -> 17beta-estradiol-2,3-quinone [endoplasmic reticulum] + GSH [endoplasmic reticulum]
   Genes: GSTO1

1116. (reversible) (No12)
   2.8935e-08 prot_O60760 [extracellular] + pmet_HMR_2108_REV [endoplasmic reticulum] -> 17beta-estradiol-2,3-quinone [endoplasmic reticulum] + GSH [endoplasmic reticulum]
   Genes: HPGDS

1117. (reversible) (No13)
   2.8935e-08 prot_Q03013 [extracellular] + pmet_HMR_2108_REV [endoplasmic reticulum] -> 17beta-estradiol-2,3-quinone [endoplasmic reticulum] + GSH [endoplasmic reticulum]
   Genes: GSTM4

1118. (reversible) (No14)
   2.8935e-08 prot_O15217 [extracellular] + pmet_HMR_2108_REV [endoplasmic reticulum] -> 17beta-estradiol-2,3-quinone [endoplasmic reticulum] + GSH [endoplasmic reticulum]
   Genes: GSTA4

1119. (reversible) (No15)
   2.8935e-08 prot_Q16772 [extracellular] + pmet_HMR_2108_REV [endoplasmic reticulum] -> 17beta-estradiol-2,3-quinone [endoplasmic reticulum] + GSH [endoplasmic reticulum]
   Genes: GSTA3

1120. (reversible) (No16)
   2.8935e-08 prot_Q7RTV2 [extracellular] + pmet_HMR_2108_REV [endoplasmic reticulum] -> 17beta-estradiol-2,3-quinone [endoplasmic reticulum] + GSH [endoplasmic reticulum]
   Genes: GSTA5

1121. (reversible) (No17)
   2.8935e-08 prot_Q9Y2Q3 [extracellular] + pmet_HMR_2108_REV [endoplasmic reticulum] -> 17beta-estradiol-2,3-quinone [endoplasmic reticulum] + GSH [endoplasmic reticulum]
   Genes: GSTK1

1122. (reversible) (No18)
   2.8935e-08 prot_P28161 [extracellular] + pmet_HMR_2108_REV [endoplasmic reticulum] -> 17beta-estradiol-2,3-quinone [endoplasmic reticulum] + GSH [endoplasmic reticulum]
   Genes: GSTM2

1123. (reversible) (No19)
   2.8935e-08 prot_P08263 [extracellular] + pmet_HMR_2108_REV [endoplasmic reticulum] -> 17beta-estradiol-2,3-quinone [endoplasmic reticulum] + GSH [endoplasmic reticulum]
   Genes: GSTA1

1124. (reversible) (No20)
   2.8935e-08 prot_P09210 [extracellular] + pmet_HMR_2108_REV [endoplasmic reticulum] -> 17beta-estradiol-2,3-quinone [endoplasmic reticulum] + GSH [endoplasmic reticulum]
   Genes: GSTA2

1125. (reversible) (No21)
   2.8935e-08 prot_P30711 [extracellular] + pmet_HMR_2108_REV [endoplasmic reticulum] -> 17beta-estradiol-2,3-quinone [endoplasmic reticulum] + GSH [endoplasmic reticulum]
   Genes: GSTT1

1126. (No2)
   2.0276e-07 prot_Q9H4Y5 [extracellular] + pmet_HMR_2108 [endoplasmic reticulum] -> 2-hydroxy-17beta-estradiol-4-S-glutathione [endoplasmic reticulum]
   Genes: GSTO2

1127. (No3)
   2.0276e-07 prot_P09211 [extracellular] + pmet_HMR_2108 [endoplasmic reticulum] -> 2-hydroxy-17beta-estradiol-4-S-glutathione [endoplasmic reticulum]
   Genes: GSTP1

1128. (No4)
   2.0276e-07 prot_Q99735 [extracellular] + pmet_HMR_2108 [endoplasmic reticulum] -> 2-hydroxy-17beta-estradiol-4-S-glutathione [endoplasmic reticulum]
   Genes: MGST2

1129. (No5)
   2.0276e-07 prot_O43708 [extracellular] + pmet_HMR_2108 [endoplasmic reticulum] -> 2-hydroxy-17beta-estradiol-4-S-glutathione [endoplasmic reticulum]
   Genes: GSTZ1

1130. (No6)
   2.0276e-07 prot_P0CG30 [extracellular] + pmet_HMR_2108 [endoplasmic reticulum] -> 2-hydroxy-17beta-estradiol-4-S-glutathione [endoplasmic reticulum]
   Genes: GSTT2B

1131. (No7)
   2.0276e-07 prot_P09488 [extracellular] + pmet_HMR_2108 [endoplasmic reticulum] -> 2-hydroxy-17beta-estradiol-4-S-glutathione [endoplasmic reticulum]
   Genes: GSTM1

1132. (No8)
   2.0276e-07 prot_P46439 [extracellular] + pmet_HMR_2108 [endoplasmic reticulum] -> 2-hydroxy-17beta-estradiol-4-S-glutathione [endoplasmic reticulum]
   Genes: GSTM5

1133. (No9)
   2.0276e-07 prot_P21266 [extracellular] + pmet_HMR_2108 [endoplasmic reticulum] -> 2-hydroxy-17beta-estradiol-4-S-glutathione [endoplasmic reticulum]
   Genes: GSTM3

1134. (No10)
   2.0276e-07 prot_O14880 [extracellular] + pmet_HMR_2108 [endoplasmic reticulum] -> 2-hydroxy-17beta-estradiol-4-S-glutathione [endoplasmic reticulum]
   Genes: MGST3

1135. (No11)
   2.0276e-07 prot_P78417 [extracellular] + pmet_HMR_2108 [endoplasmic reticulum] -> 2-hydroxy-17beta-estradiol-4-S-glutathione [endoplasmic reticulum]
   Genes: GSTO1

1136. (No12)
   2.0276e-07 prot_O60760 [extracellular] + pmet_HMR_2108 [endoplasmic reticulum] -> 2-hydroxy-17beta-estradiol-4-S-glutathione [endoplasmic reticulum]
   Genes: HPGDS

1137. (No13)
   2.0276e-07 prot_Q03013 [extracellular] + pmet_HMR_2108 [endoplasmic reticulum] -> 2-hydroxy-17beta-estradiol-4-S-glutathione [endoplasmic reticulum]
   Genes: GSTM4

1138. (No14)
   2.0276e-07 prot_O15217 [extracellular] + pmet_HMR_2108 [endoplasmic reticulum] -> 2-hydroxy-17beta-estradiol-4-S-glutathione [endoplasmic reticulum]
   Genes: GSTA4

1139. (No15)
   2.0276e-07 prot_Q16772 [extracellular] + pmet_HMR_2108 [endoplasmic reticulum] -> 2-hydroxy-17beta-estradiol-4-S-glutathione [endoplasmic reticulum]
   Genes: GSTA3

1140. (No16)
   2.0276e-07 prot_Q7RTV2 [extracellular] + pmet_HMR_2108 [endoplasmic reticulum] -> 2-hydroxy-17beta-estradiol-4-S-glutathione [endoplasmic reticulum]
   Genes: GSTA5

1141. (No17)
   2.0276e-07 prot_Q9Y2Q3 [extracellular] + pmet_HMR_2108 [endoplasmic reticulum] -> 2-hydroxy-17beta-estradiol-4-S-glutathione [endoplasmic reticulum]
   Genes: GSTK1

1142. (No18)
   2.0276e-07 prot_P28161 [extracellular] + pmet_HMR_2108 [endoplasmic reticulum] -> 2-hydroxy-17beta-estradiol-4-S-glutathione [endoplasmic reticulum]
   Genes: GSTM2

1143. (No19)
   2.0276e-07 prot_P08263 [extracellular] + pmet_HMR_2108 [endoplasmic reticulum] -> 2-hydroxy-17beta-estradiol-4-S-glutathione [endoplasmic reticulum]
   Genes: GSTA1

1144. (No20)
   2.0276e-07 prot_P09210 [extracellular] + pmet_HMR_2108 [endoplasmic reticulum] -> 2-hydroxy-17beta-estradiol-4-S-glutathione [endoplasmic reticulum]
   Genes: GSTA2

1145. (No21)
   2.0276e-07 prot_P30711 [extracellular] + pmet_HMR_2108 [endoplasmic reticulum] -> 2-hydroxy-17beta-estradiol-4-S-glutathione [endoplasmic reticulum]
   Genes: GSTT1

1146. (reversible) (No2)
   2.8935e-08 prot_Q9H4Y5 [extracellular] + pmet_HMR_2097_REV [endoplasmic reticulum] -> 17beta-estradiol-3,4-quinone [endoplasmic reticulum] + GSH [endoplasmic reticulum]
   Genes: GSTO2

1147. (reversible) (No3)
   2.8935e-08 prot_P09211 [extracellular] + pmet_HMR_2097_REV [endoplasmic reticulum] -> 17beta-estradiol-3,4-quinone [endoplasmic reticulum] + GSH [endoplasmic reticulum]
   Genes: GSTP1

1148. (reversible) (No4)
   2.8935e-08 prot_Q99735 [extracellular] + pmet_HMR_2097_REV [endoplasmic reticulum] -> 17beta-estradiol-3,4-quinone [endoplasmic reticulum] + GSH [endoplasmic reticulum]
   Genes: MGST2

1149. (reversible) (No5)
   2.8935e-08 prot_O43708 [extracellular] + pmet_HMR_2097_REV [endoplasmic reticulum] -> 17beta-estradiol-3,4-quinone [endoplasmic reticulum] + GSH [endoplasmic reticulum]
   Genes: GSTZ1

1150. (reversible) (No6)
   2.8935e-08 prot_P0CG30 [extracellular] + pmet_HMR_2097_REV [endoplasmic reticulum] -> 17beta-estradiol-3,4-quinone [endoplasmic reticulum] + GSH [endoplasmic reticulum]
   Genes: GSTT2B

1151. (reversible) (No7)
   2.8935e-08 prot_P09488 [extracellular] + pmet_HMR_2097_REV [endoplasmic reticulum] -> 17beta-estradiol-3,4-quinone [endoplasmic reticulum] + GSH [endoplasmic reticulum]
   Genes: GSTM1

1152. (reversible) (No8)
   2.8935e-08 prot_P46439 [extracellular] + pmet_HMR_2097_REV [endoplasmic reticulum] -> 17beta-estradiol-3,4-quinone [endoplasmic reticulum] + GSH [endoplasmic reticulum]
   Genes: GSTM5